One subsystem of Lactobacillus johnsonii strain DPPM (Tjmoutinho/Lactobacillus), a genome-scale metabolic model of Lactobacillus johnsonii: 4 reactions and 4 genes.
The model file names no subsystems; reactions are grouped by the subsystem or pathway that their identifiers have in BiGG, VMH, KEGG or MetaCyc, so a group may be only a fragment of its pathway.

reaction | equation | compartment | EC | gene rule | PMID
Palmitoyl-CoA:retinol O-acyltransferase | Palmitoyl-CoA + Retinol ⇌ CoA + Retinol palmitate | cytosol | 2.3.1.76 | 33959_._354_._peg_._1472 or 33959_._354_._peg_._1473 | -
Acyl-CoA:retinol O-acyltransferase | Retinol + Acyl-CoA ⇌ CoA + H+ + Retinyl ester | cytosol | 2.3.1.76 | 33959_._354_._peg_._1472 or 33959_._354_._peg_._1473 | -
Retinol:NAD+ oxidoreductase | NAD + Retinol ⇌ NADH + H+ + Retinal | cytosol | 1.1.1.1, 1.1.1.105 | 33959_._354_._peg_._1163 or 33959_._354_._peg_._1205 | -
Palmitoyl-CoA:retinol O-acyltransferase | Palmitoyl-CoA + 11-cis-Retinol ⇌ CoA + 11-cis-Retinyl palmitate | cytosol | 2.3.1.76 | 33959_._354_._peg_._1472 or 33959_._354_._peg_._1473 | -

Genes: 33959_._354_._peg_._1472, 33959_._354_._peg_._1473, 33959_._354_._peg_._1163, 33959_._354_._peg_._1205

Subsystem: Retinol metabolism